Penicillin and cephalosporin biosynthesis - Nocardioides sp. QY071
KEGG pathway nocq00311
Organism: Nocardioides sp. QY071 (Prokaryotes > Bacteria > Actinomycetota > Nocardioides)
Genes are placed on KEGG's reference pathway by orthology. The organism may not use every step.
Only part of this genome's gene assignments is listed here.
Class: Metabolism > Biosynthesis of other secondary metabolites

Penicillins (Penams) and cephalosporins (cephems) are beta-lactam antibiotics containing 6-aminopenicillanate (6-APA) and 7-aminocephalosporanate (7-ACA) nuclei, respectively. 6-APA and 7-ACA are key intermediates for a variety of semisynthetic penicillin and cephalosporin derivatives. Penicillins are produced only by fungi, while cephalosporins (including cephamycins) are produced by fungi and bacteria. Both antibiotics are synthesized from L-2-aminoadipate, L-cysteine and L-valine through a common pathway. It starts with the condensation of these three amino acids by the non-ribosomal peptide synthetase to form the tripeptide delta-(L-2-aminoadipyl)-L-cysteinyl-D-valine (ACV). The linear ACV tripeptide is then converted to bicyclic isopenicillin N by isopenicillin N synthase, in which the beta-lactam ring is formed. Isopenicillin N is the branch point of penicillin and cephalosporin pathways.

## Reactions
* Penicillin => 6-Aminopenicillanate. Penicillin + H2O <=> Carboxylate + 6-Aminopenicillanate (R02170, EC 3.5.1.11). Catalysed by penicillin G amidase: QI633_01055, QI633_03890.
